Biosynthesis of type II polyketide products in Staphylococcus aureus (strain MRSA ST398 / isolate S0385)
Subsystem of Path2Models BMID000000142353, a genome-scale metabolic model of Staphylococcus aureus (strain MRSA ST398 / isolate S0385). It holds 1 reaction and 1 gene.
The model assigns no subsystems; reactions are grouped by the KEGG pathway of their KEGG reaction, so a group may be only a fragment of its pathway. Arrows are two-way because the pipeline did not curate directions.

reaction | equation | compartment | EC | gene rule | PMID
FMNH2:NAD+ oxidoreductase | 2 H(+) + NADH(2-) + flavin mononucleotide <=> FMNH2 + NAD(+) | intracellular | 1.5.1.-, 1.5.1.29, 1.5.1.39, 1.5.1.41, 1.5.1.42 | SAPIG0420 | -